One subsystem of SRR22360815_bin.18 (ParkinsonLab/Chicken_microbiome), a genome-scale metabolic model of an organism or community that the file does not name: 5 reactions and 1 gene.
The model file names no subsystems; reactions are grouped by the subsystem or pathway that their identifiers have in BiGG, VMH, KEGG or MetaCyc, so a group may be only a fragment of its pathway.

1. alpha-D-Glucose 1-phosphate 1,6-phosphomutase, EC 5.4.2.2, 2.7.5.1
   Glucose-1-phosphate ⇌ D-glucose-6-phosphate  (cytosol)
   Genes: k141_113151_338_1705

2. D-Ribose 1,5-phosphomutase, EC 5.4.2.2, 2.7.5.1
   Ribose 1-phosphate ⇌ ribose-5-phosphate  (cytosol)
   Genes: k141_113151_338_1705

3. alpha-D-Hexose 1-phosphate 1,6-phosphomutase, EC 5.4.2.2, 2.7.5.1
   alpha-D-Hexose 1-phosphate ⇌ alpha-D-Hexose 6-phosphate  (cytosol)
   Genes: k141_113151_338_1705

4. alpha-D-glucose 1,6-phosphomutase, EC 5.4.2.2, 2.7.5.1
   Glucose-1-phosphate ⇌ beta-D-Glucose 6-phosphate  (cytosol)
   Genes: k141_113151_338_1705

5. D-Ribose 1,5-phosphomutase, EC 5.4.2.2, 2.7.5.1
   Ribose 1-phosphate ⇌ alpha-D-Ribose 5-phosphate  (cytosol)
   Genes: k141_113151_338_1705

Subsystem: streptomycin biosynthesis